Biotin metabolism - Helicobacter pylori G27
KEGG pathway hpg00780
Organism: Helicobacter pylori G27 (Prokaryotes > Bacteria > Campylobacterota > Helicobacter)
Projected from a reference pathway through KEGG orthologs, so not all of it need apply to this organism.
Class: Metabolism > Metabolism of cofactors and vitamins

Biotin biosynthesis, pimeloyl-ACP/CoA => biotin (module M00123, complete in this genome)
1) Pimeloyl-[acyl-carrier protein] => 8-Amino-7-oxononanoate. Pimeloyl-[acyl-carrier protein] + L-Alanine <=> 8-Amino-7-oxononanoate + Acyl-carrier protein + CO2 (R10124, EC 2.3.1.47). Catalysed by 8-amino-7-oxononanoate synthase: bioF (HPG27_558).
2) New starting compound: Pimeloyl-CoA => 8-Amino-7-oxononanoate. Pimeloyl-CoA + L-Alanine <=> 8-Amino-7-oxononanoate + CoA + CO2 (R03210, EC 2.3.1.47). Catalysed by 8-amino-7-oxononanoate synthase: bioF.
3) 8-Amino-7-oxononanoate => 7,8-Diaminononanoate. S-Adenosyl-L-methionine + 8-Amino-7-oxononanoate <=> S-Adenosyl-4-methylthio-2-oxobutanoate + 7,8-Diaminononanoate (R03231, EC 2.6.1.62). Catalysed by adenosylmethionine---8-amino-7-oxononanoate aminotransferase: HPG27_923.
4) 7,8-Diaminononanoate => Dethiobiotin. ATP + 7,8-Diaminononanoate + CO2 <=> ADP + Orthophosphate + Dethiobiotin (R03182, EC 6.3.3.3). Catalysed by dethiobiotin synthetase: bioD (HPG27_26).
5) Dethiobiotin => Biotin. Dethiobiotin + Sulfur donor + 2 S-Adenosyl-L-methionine + 2 e- + 2 H+ <=> Biotin + 2 L-Methionine + 2 5'-Deoxyadenosine (R01078, EC 2.8.1.6). Catalysed by biotin synthase: HPG27_1329.

Pimeloyl-ACP biosynthesis, BioC-BioH pathway, malonyl-ACP => pimeloyl-ACP (module M00572, partly present)
1) Malonyl-[acyl-carrier protein] => Malonyl-[acp] methyl ester. S-Adenosyl-L-methionine + Malonyl-[acyl-carrier protein] <=> S-Adenosyl-L-homocysteine + Malonyl-[acp] methyl ester (R09543, EC 2.1.1.197). Catalysed by malonyl-CoA O-methyltransferase: HPG27_1199.
2) Malonyl-[acp] methyl ester => 3-Ketoglutaryl-[acp] methyl ester. Malonyl-[acp] methyl ester + Malonyl-[acyl-carrier protein] <=> 3-Ketoglutaryl-[acp] methyl ester + CO2 + Acyl-carrier protein (R10115, EC 2.3.1.179). Catalysed by 3-oxoacyl-[acyl-carrier-protein] synthase II: HPG27_518.
3) 3-Ketoglutaryl-[acp] methyl ester => 3-Hydroxyglutaryl-[acp] methyl ester. 3-Ketoglutaryl-[acp] methyl ester + NADPH + H+ <=> 3-Hydroxyglutaryl-[acp] methyl ester + NADP+ (R10116, EC 1.1.1.100). Catalysed by 3-oxoacyl-[acyl-carrier protein] reductase: HPG27_520.
4) 3-Hydroxyglutaryl-[acp] methyl ester => Enoylglutaryl-[acp] methyl ester. 3-Hydroxyglutaryl-[acp] methyl ester <=> Enoylglutaryl-[acp] methyl ester + H2O (R10117, EC 4.2.1.59). Catalysed by 3-hydroxyacyl-[acyl-carrier-protein] dehydratase: HPG27_1321.
5) Enoylglutaryl-[acp] methyl ester => Glutaryl-[acp] methyl ester. Enoylglutaryl-[acp] methyl ester + NADPH + H+ <=> Glutaryl-[acp] methyl ester + NADP+ (R10118, EC 1.3.1.10). Catalysed by enoyl-[acyl-carrier protein] reductase I: HPG27_179.
6) Glutaryl-[acp] methyl ester => 3-Ketopimeloyl-[acp] methyl ester. Glutaryl-[acp] methyl ester + Malonyl-[acyl-carrier protein] <=> 3-Ketopimeloyl-[acp] methyl ester + CO2 + Acyl-carrier protein (R10119, EC 2.3.1.179). Catalysed by 3-oxoacyl-[acyl-carrier-protein] synthase II: HPG27_518.
7) 3-Ketopimeloyl-[acp] methyl ester => 3-Hydroxypimeloyl-[acp] methyl ester. 3-Ketopimeloyl-[acp] methyl ester + NADPH + H+ <=> 3-Hydroxypimeloyl-[acp] methyl ester + NADP+ (R10120, EC 1.1.1.100). Catalysed by 3-oxoacyl-[acyl-carrier protein] reductase: HPG27_520.
8) 3-Hydroxypimeloyl-[acp] methyl ester => Enoylpimeloyl-[acp] methyl ester. 3-Hydroxypimeloyl-[acp] methyl ester <=> Enoylpimeloyl-[acp] methyl ester + H2O (R10121, EC 4.2.1.59). Catalysed by 3-hydroxyacyl-[acyl-carrier-protein] dehydratase: HPG27_1321.
9) Enoylpimeloyl-[acp] methyl ester => Pimeloyl-[acyl-carrier protein] methyl ester. Enoylpimeloyl-[acp] methyl ester + NADPH + H+ <=> Pimeloyl-[acyl-carrier protein] methyl ester + NADP+ (R10122, EC 1.3.1.10). Catalysed by enoyl-[acyl-carrier protein] reductase I: HPG27_179.
10) Pimeloyl-[acyl-carrier protein] methyl ester => Pimeloyl-[acyl-carrier protein]. Reaction R09725. No gene is listed for this step.

Further reactions
8-Amino-7-(carboxyamino)nonanoate => Dethiobiotin. 8-Amino-7-(carboxyamino)nonanoate + ATP <=> Dethiobiotin + ADP + Orthophosphate (R12934, EC 6.3.3.3). Catalysed by dethiobiotin synthetase: bioD.

Other genes on the map
HPG27_1085: biotin acetyl coenzyme

Modules complete in this genome
Biotin biosynthesis, pimeloyl-ACP/CoA => biotin (M00123)
